Lactobacillus sp. wkB8 (Tjmoutinho/Lactobacillus): Fructose and mannose metabolism
Organism: Lactobacillus sp. wkB8
7 reactions and 10 genes.
The model file names no subsystems; reactions are grouped by the subsystem or pathway that their identifiers have in BiGG, VMH, KEGG or MetaCyc, so a group may be only a fragment of its pathway.

1. rxn02313 (rxn02313_c), EC 1.1.1.-
   NADPH + H+ + L-Sorbose 1P <=> NADP + Sorbitol 6-phosphate  (cytosol)
   Genes: 1545702_._3_._peg_._326

2. D-sorbitol-6-phosphate:NAD 2-oxidoreductase (rxn03886_c), EC 1.1.1.140
   NAD + Sorbitol 6-phosphate <=> NADH + H+ + D-fructose-6-phosphate  (cytosol)
   Genes: (1545702_._3_._peg_._328 or 1545702_._3_._peg_._428 or 1545702_._3_._peg_._526) or (1545702_._3_._peg_._328 or 1545702_._3_._peg_._428 or 1545702_._3_._peg_._526)

3. ATP:6-deoxy-L-galactose 1-phosphotransferase (rxn02262_c), EC 2.7.1.52
   ATP + L-Fucose <=> ADP + H+ + L-Fucose 1-phosphate  (cytosol)
   Genes: 1545702_._3_._peg_._1516

4. ATP:D-fructose 1-phosphotransferase (rxn00627_c), EC 2.7.1.3
   ATP + D-Fructose <=> ADP + H+ + D-fructose-1-phosphate  (cytosol)
   Genes: 1545702_._3_._peg_._109 or 1545702_._3_._peg_._242

5. ATP:D-fructose-1-phosphate 6-phosphotransferase (rxn01492_c), EC 2.7.1.56
   ATP + D-fructose-1-phosphate <=> ADP + H+ + D-fructose-1,6-bisphosphate  (cytosol)
   Genes: 1545702_._3_._peg_._1516 or 1545702_._3_._peg_._1284

6. D-Fructose 1-phosphate D-glyceraldehyde-3-phosphate-lyase (rxn01870_c), EC 4.1.2.13
   D-fructose-1-phosphate <=> Glycerone-phosphate + D-Glyceraldehyde  (cytosol)
   Genes: 1545702_._3_._peg_._1193

7. L-Rhamnulose-1-phosphate lactaldehyde-lyase (rxn01621_c), EC 4.1.2.19
   L-Rhamnulose 1-phosphate <=> Glycerone-phosphate + L-Lactaldehyde  (cytosol)
   Genes: 1545702_._3_._peg_._498

Genes: 1545702_._3_._peg_._1516, 1545702_._3_._peg_._1284, 1545702_._3_._peg_._328, 1545702_._3_._peg_._428, 1545702_._3_._peg_._526, 1545702_._3_._peg_._326, 1545702_._3_._peg_._109, 1545702_._3_._peg_._242, 1545702_._3_._peg_._1193, 1545702_._3_._peg_._498